One subsystem of OptFlux repository model recon2, a genome-scale metabolic model of an organism that the file does not name: 573 reactions (part 3 of 3).

reaction | equation | compartment | EC | gene rule | PMID
Amino Acid-Polyamine-Organocation (APC) TCDB:2.A.3.8.1 | L-cysteine [cytoplasm] + L-serine [extracellular space] <-> L-cysteine [extracellular space] + L-serine [cytoplasm] | several | - | - | -
Major Facilitator(MFS) TCDB:2.A.1.44.1 | L-serine [extracellular space] <-> L-serine [cytoplasm] | several | - | - | -
Amino Acid-Polyamine-Organocation (APC) TCDB:2.A.3.8.1 | L-leucine [cytoplasm] + L-serine [extracellular space] <-> L-leucine [extracellular space] + L-serine [cytoplasm] | several | - | - | -
Amino Acid-Polyamine-Organocation (APC) TCDB:2.A.3.8.1 | L-leucine [cytoplasm] + L-tryptophan [extracellular space] <-> L-leucine [extracellular space] + L-tryptophan [cytoplasm] | several | - | - | -
Amino Acid-Polyamine-Organocation (APC) TCDB:2.A.3.8.1 | L-leucine [cytoplasm] + L-tyrosine [extracellular space] <-> L-leucine [extracellular space] + L-tyrosine [cytoplasm] | several | - | - | -
Amino Acid-Polyamine-Organocation (APC) TCDB:2.A.3.8.1 | L-isoleucine [cytoplasm] + L-tyrosine [extracellular space] <-> L-isoleucine [extracellular space] + L-tyrosine [cytoplasm] | several | - | - | -
Amino Acid-Polyamine-Organocation (APC) TCDB:2.A.3.8.1 | L-isoleucine [cytoplasm] + L-methionine [extracellular space] <-> L-isoleucine [extracellular space] + L-methionine [cytoplasm] | several | - | - | -
Amino Acid-Polyamine-Organocation (APC) TCDB:2.A.3.8.1 | L-isoleucine [cytoplasm] + L-serine [extracellular space] <-> L-isoleucine [extracellular space] + L-serine [cytoplasm] | several | - | - | -
Amino Acid-Polyamine-Organocation (APC) TCDB:2.A.3.8.1 | L-proline [cytoplasm] + L-serine [extracellular space] <-> L-proline [extracellular space] + L-serine [cytoplasm] | several | - | - | -
Amino Acid-Polyamine-Organocation (APC) TCDB:2.A.3.8.1 | L-valine [cytoplasm] + L-serine [extracellular space] <-> L-valine [extracellular space] + L-serine [cytoplasm] | several | - | - | -
Amino Acid-Polyamine-Organocation (APC) TCDB:2.A.3.8.1 | L-serine [extracellular space] + L-threonine [cytoplasm] <-> L-serine [cytoplasm] + L-threonine [extracellular space] | several | - | - | -
Amino Acid-Polyamine-Organocation (APC) TCDB:2.A.3.8.1 | L-serine [extracellular space] + L-tyrosine [cytoplasm] <-> L-tyrosine [extracellular space] + L-serine [cytoplasm] | several | - | - | -
Amino Acid-Polyamine-Organocation (APC) TCDB:2.A.3.8.1 | L-serine [extracellular space] + L-phenylalanine [cytoplasm] <-> L-serine [cytoplasm] + L-phenylalanine [extracellular space] | several | - | - | -
Amino Acid-Polyamine-Organocation (APC) TCDB:2.A.3.8.1 | L-phenylalanine [cytoplasm] + L-tryptophan [extracellular space] <-> L-tryptophan [cytoplasm] + L-phenylalanine [extracellular space] | several | - | - | -
Amino Acid-Polyamine-Organocation (APC) TCDB:2.A.3.8.1 | L-methionine [extracellular space] + L-phenylalanine [cytoplasm] <-> L-methionine [cytoplasm] + L-phenylalanine [extracellular space] | several | - | - | -
Amino Acid-Polyamine-Organocation (APC) TCDB:2.A.3.8.1 | L-methionine [extracellular space] + L-threonine [cytoplasm] <-> L-methionine [cytoplasm] + L-threonine [extracellular space] | several | - | - | -
Amino Acid-Polyamine-Organocation (APC) TCDB:2.A.3.8.1 | L-valine [cytoplasm] + L-methionine [extracellular space] <-> L-methionine [cytoplasm] + L-valine [extracellular space] | several | - | - | -
Amino Acid-Polyamine-Organocation (APC) TCDB:2.A.3.8.1 | L-methionine [extracellular space] + L-tryptophan [cytoplasm] <-> L-methionine [cytoplasm] + L-tryptophan [extracellular space] | several | - | - | -
Amino Acid-Polyamine-Organocation (APC) TCDB:2.A.3.8.1 | L-methionine [extracellular space] + L-tyrosine [cytoplasm] <-> L-methionine [cytoplasm] + L-tyrosine [extracellular space] | several | - | - | -
Amino Acid-Polyamine-Organocation (APC) TCDB:2.A.3.8.1 | L-methionine [cytoplasm] + L-serine [extracellular space] <-> L-methionine [extracellular space] + L-serine [cytoplasm] | several | - | - | -
Amino Acid-Polyamine-Organocation (APC) TCDB:2.A.3.8.1 | L-serine [extracellular space] + L-tryptophan [cytoplasm] <-> L-tryptophan [extracellular space] + L-serine [cytoplasm] | several | - | - | -
Amino Acid-Polyamine-Organocation (APC) TCDB:2.A.3.8.1 | L-tryptophan [extracellular space] + L-tyrosine [cytoplasm] <-> L-tryptophan [cytoplasm] + L-tyrosine [extracellular space] | several | - | - | -
Amino Acid-Polyamine-Organocation (APC) TCDB:2.A.3.8.1 | L-valine [cytoplasm] + L-tyrosine [extracellular space] <-> L-valine [extracellular space] + L-tyrosine [cytoplasm] | several | - | - | -
Major Facilitator(MFS) TCDB:2.A.1.44.1 | L-threonine [extracellular space] <-> L-threonine [cytoplasm] | several | - | - | -
Major Facilitator(MFS) TCDB:2.A.18.8.1 | H+ [extracellular space] + L-serine [extracellular space] -> H+ [cytoplasm] + L-serine [cytoplasm] | several | - | - | -
(R)-3-Hydroxybutanoate transport via H+ symport | H+ [extracellular space] + (R)-3-hydroxybutyrate [extracellular space] <-> H+ [cytoplasm] + (R)-3-hydroxybutyrate [cytoplasm] | several | - | - | -
xenobiotic transport | omega hydroxy hexadecanoate (n-C16:0) [extracellular space] <-> omega hydroxy hexadecanoate (n-C16:0) [cytoplasm] | several | - | - | -
cholesterol ester transporter | cholesterol ester [extracellular space] <-> cholesterol ester [cytoplasm] | several | - | - | -
urate export from cytosol | Urate [cytoplasm] -> Urate [extracellular space] | several | - | - | -
Organic anion transporter 5 Utilized transport | reverse-triiodthyronine [extracellular space] <-> reverse-triiodthyronine [cytoplasm] | several | - | - | -
Organic anion transporter 5 Utilized transport | leukotriene C4(2-) [extracellular space] <-> leukotriene C4(2-) [cytoplasm] | several | - | - | -
Nucleobase:Cation Symporter-2 (NCS2) TCDB:2.A.40.6.1 | L-ascorbate [extracellular space] + 2 Sodium [extracellular space] -> L-ascorbate [cytoplasm] + 2 Sodium [cytoplasm] | several | - | - | -
L-ascorbate transport via facilitated diffusion | L-ascorbate [extracellular space] <-> L-ascorbate [cytoplasm] | several | - | - | -
4-methylpentanal transport | 4-methylpentanal [cytoplasm] <-> 4-methylpentanal [extracellular space] | several | - | - | -
blood group intracellular transport | Type IIIAb [extracellular space] <-> Type IIIAb [cytoplasm] | several | - | - | -
D-tagatose uptake via diffusion | D-tagatose [extracellular space] -> D-tagatose [cytoplasm] | several | - | - | -
D-3-amino-isobutyrate transport | D-3-Amino-isobutanoate [cytoplasm] -> D-3-Amino-isobutanoate [extracellular space] | several | - | - | -
benzoate transport (diffusion) | benzoate [extracellular space] <-> benzoate [cytoplasm] | several | - | - | -
2,6 dimethylheptanoyl carnitine transport | 2,6 dimethylheptanoyl carnitine [cytoplasm] <-> 2,6 dimethylheptanoyl carnitine [extracellular space] | several | - | - | -
galgalgalthcrm hs transport | Gal-Gal-Gal-Gal-Gal-Glc-Cer [cytoplasm] <-> Gal-Gal-Gal-Gal-Gal-Glc-Cer [extracellular space] | several | - | - | -
blood group intracellular transport | 3',8'-LD1 [extracellular space] <-> 3',8'-LD1 [cytoplasm] | several | - | - | -
CO2 transporter via diffusion | CO2 [extracellular space] <-> CO2 [cytoplasm] | several | - | - | -
sphingosine-1-phosphate transport | sphingosine 1-phosphate(1-) [cytoplasm] <-> sphingosine 1-phosphate(1-) [extracellular space] | several | - | - | -
L-iduronate transport, extracellular | L-iduronate [extracellular space] <-> L-iduronate [cytoplasm] | several | - | - | -
CO transporter via diffusion | carbon monoxide [cytoplasm] <-> carbon monoxide [extracellular space] | several | - | - | -
blood group intracellular transport | (Gal)4 (Glc)1 (GlcNAc)3 (LFuc)3 (Cer)1 [extracellular space] <-> (Gal)4 (Glc)1 (GlcNAc)3 (LFuc)3 (Cer)1 [cytoplasm] | several | - | - | -
fatty acid transport via diffusion | linoelaidic acid (all trans C18:2) [extracellular space] <-> linoelaidic acid (all trans C18:2) [cytoplasm] | several | - | - | -
diffusion of putriscine into the endothelial cells | Putrescine [extracellular space] <-> Putrescine [cytoplasm] | several | - | - | -
norepinephrine sulfate transport (diffusion) | Sulfate derivative of norepinephrine [cytoplasm] -> Sulfate derivative of norepinephrine [extracellular space] | several | - | - | -
fatty acid transport via diffusion | cerotate [extracellular space] <-> cerotate [cytoplasm] | several | - | - | -
blood group intracellular transport | VI3NeuAc-nLc6Cer [extracellular space] <-> VI3NeuAc-nLc6Cer [cytoplasm] | several | - | - | -
blood group intracellular transport | (Gal)3 (Glc)1 (GlcNAc)2 (LFuc)3 (Cer)1 [extracellular space] <-> (Gal)3 (Glc)1 (GlcNAc)2 (LFuc)3 (Cer)1 [cytoplasm] | several | - | - | -
acetate reversible transport via proton symport | H+ [extracellular space] + acetate [extracellular space] <-> H+ [cytoplasm] + acetate [cytoplasm] | several | - | - | -
Transport of L-malate | (S)-malate(2-) [extracellular space] <-> (S)-malate(2-) [cytoplasm] | several | - | - | -
Facilitated diffusion | Folate [extracellular space] -> Folate [cytoplasm] | several | - | - | -
folate transport via anion exchange | Folate [extracellular space] + hydroxide ion [cytoplasm] <-> hydroxide ion [extracellular space] + Folate [cytoplasm] | several | - | - | -
5-methyltetrahydrofolate transport via anion exchange | 5-Methyltetrahydrofolate [extracellular space] + hydroxide ion [cytoplasm] <-> hydroxide ion [extracellular space] + 5-Methyltetrahydrofolate [cytoplasm] | several | - | - | -
Resistance-Nodulation-Cell Division (RND) TCDB:2.A.65.1.1 | Sodium [extracellular space] + bilirubin(2-) [extracellular space] -> Sodium [cytoplasm] + bilirubin(2-) [cytoplasm] | several | - | - | -
xenobiotic transport | demethylated antipyrine [extracellular space] <-> demethylated antipyrine [cytoplasm] | several | - | - | -
deoxyuridine transport via diffusion | Deoxyuridine [extracellular space] <-> Deoxyuridine [cytoplasm] | several | - | - | -
Free diffusion | hydrosulfide [cytoplasm] <-> hydrosulfide [extracellular space] | several | - | - | -
Neurotransmitter:Sodium Symporter (NSS) TCDB:2.A.22.3.4 | creatine [cytoplasm] <-> creatine [extracellular space] | several | - | - | -
Amino Acid-Polyamine-Organocation (APC) TCDB:2.A.3.8.15 | Ornithine [extracellular space] + L-citrulline [cytoplasm] <-> citr_L [extracellular space] + Ornithine [cytoplasm] | several | - | - | -
ATP-binding Cassette (ABC) TCDB:3.A.1.204.5 | ATP(4-) [endoplasmic reticulum] + cholesterol [endoplasmic reticulum] + H2O [endoplasmic reticulum] -> 2 H+ [endoplasmic reticulum] + ADP(3-) [endoplasmic reticulum] + phosphate [endoplasmic reticulum] + cholesterol [extracellular space] | several | - | - | -
Vesicular transport | cholesterol [extracellular space] <-> cholesterol [cytoplasm] | several | - | - | -
fatty acid transport via diffusion | alpha-linolenate [extracellular space] <-> alpha-linolenate [cytoplasm] | several | - | - | -
lysophosphatidylcholine transport | lysophosphatidylcholine [extracellular space] <-> lysophosphatidylcholine [cytoplasm] | several | - | - | -
2-methylcitrate transport via diffusion | 2-methylcitrate(3-) [cytoplasm] <-> 2-methylcitrate(3-) [extracellular space] | several | - | - | -
fatty acid transport via diffusion | stearidonic acid C18:4, n-3 [extracellular space] <-> stearidonic acid C18:4, n-3 [cytoplasm] | several | - | - | -
Active transport | Sodium [extracellular space] + acetate [extracellular space] -> Sodium [cytoplasm] + acetate [cytoplasm] | several | - | - | -
Amino acid transporter ATB0+ Facilitated diffusion | beta-alanine [cytoplasm] <-> beta-alanine [extracellular space] | several | - | - | -
TCDB:2.A.29.2.4 TCDB:2.A.29.16.1 | 2-oxoglutarate(2-) [extracellular space] + Sodium [extracellular space] -> Sodium [cytoplasm] + 2-Oxoglutarate [cytoplasm] | several | - | - | -
Diffusion | pyridoxal 5'-phosphate(2-) [extracellular space] <-> Pyridoxal 5'-phosphate [cytoplasm] | several | - | - | -
hydrogen peroxide transport via diffusion | hydrogen peroxide [extracellular space] <-> Hydrogen peroxide [cytoplasm] | several | - | - | -
cortisol transport | cortisol [extracellular space] <-> cortisol [cytoplasm] | several | - | - | -
xenobiotic transport | omega hydroxy tetradecanoate (n-C14:0) [extracellular space] <-> omega hydroxy tetradecanoate (n-C14:0) [cytoplasm] | several | - | - | -
fatty acid transport via diffusion | Hexadecenoate (n-C16:1) [extracellular space] <-> Hexadecenoate (n-C16:1) [cytoplasm] | several | - | - | -
Cation Diffusion Facilitator (CDF) TCDB:2.A.4.2.3 | Zinc [cytoplasm] -> Zinc [extracellular space] | several | - | - | -
Concentrative Nucleoside Transporter (CNT) TCDB:2.A.41.2.3 | Deoxyuridine [extracellular space] + Sodium [extracellular space] -> Sodium [cytoplasm] + Deoxyuridine [cytoplasm] | several | - | - | -
Concentrative Nucleoside Transporter (CNT) TCDB:2.A.41.2.4 | Sodium [extracellular space] + Deoxyinosine [extracellular space] -> Sodium [cytoplasm] + Deoxyinosine [cytoplasm] | several | - | - | -
deoxyinosine transport via diffusion | Deoxyinosine [extracellular space] <-> Deoxyinosine [cytoplasm] | several | - | - | -
Proposed Fatty Acid Transporter (FAT) TCDB:4.C.1.1.5 | caprate [extracellular space] -> caprate [cytoplasm] | several | - | - | -
Proposed Fatty Acid Transporter (FAT) TCDB:4.C.1.1.5 | laurate [extracellular space] -> laurate [cytoplasm] | several | - | - | -
blood group intracellular transport | (Gal)6 (Glc)1 (GlcNAc)3 (LFuc)2 (Cer)1 [extracellular space] <-> (Gal)6 (Glc)1 (GlcNAc)3 (LFuc)2 (Cer)1 [cytoplasm] | several | - | - | -
fatty acid transport via diffusion | pentadecanoate [extracellular space] <-> pentadecanoate [cytoplasm] | several | - | - | -
gd1c hs  transport | GD1c [cytoplasm] <-> GD1c [extracellular space] | several | - | - | -
fatty acid transport via diffusion | tetracosapentaenoic acid, n-3 [extracellular space] <-> tetracosapentaenoic acid, n-3 [cytoplasm] | several | - | - | -
Testosterone transport | testosterone [extracellular space] <-> testosterone [cytoplasm] | several | - | - | -
fatty acid transport via diffusion | tetracosapentaenoic acid, n-6 [extracellular space] <-> tetracosapentaenoic acid, n-6 [cytoplasm] | several | - | - | -
blood group intracellular transport | Type IIIA glycolipid [extracellular space] <-> Type IIIA glycolipid [cytoplasm] | several | - | - | -
monoacylglycerol 2 transport | monoacylglycerol 2 [extracellular space] <-> monoacylglycerol 2 [cytoplasm] | several | - | - | -
hydroxyprogesterone transport | (20S)-20-hydroxypregn-4-en-3-one [extracellular space] <-> (20S)-20-hydroxypregn-4-en-3-one [cytoplasm] | several | - | - | -
L-arabinitol transport via passive diffusion | L-arabinitol [cytoplasm] -> L-arabinitol [extracellular space] | several | - | - | -
pyridoxine transport via diffusion | Pyridoxine [extracellular space] <-> Pyridoxine [cytoplasm] | several | - | - | -
xenobiotic transport | 5 hydroxy omeprazole [extracellular space] <-> 5 hydroxy omeprazole [cytoplasm] | several | - | - | -
fatty acid transport via diffusion | lignocerate [extracellular space] <-> lignocerate [cytoplasm] | several | - | - | -
xenobiotic transport | Ebastine c [extracellular space] <-> Ebastine c [cytoplasm] | several | - | - | -
gamma-Tocopherol (Vit. E) transport | gamma-tocopherol [extracellular space] -> gamma-tocopherol [cytoplasm] | several | - | - | -
blood group intracellular transport | Leb glycolipid [extracellular space] <-> Leb glycolipid [cytoplasm] | several | - | - | -
hydroxyphenylacetate transport via diffusion | 4-hydroxyphenylacetate [cytoplasm] <-> 4-hydroxyphenylacetate [extracellular space] | several | - | - | -
fatty acid transport via diffusion | gamma-linolenate [extracellular space] <-> gamma-linolenate [cytoplasm] | several | - | - | -
fatty acid transport via diffusion | adrenic acid [extracellular space] <-> adrenic acid [cytoplasm] | several | - | - | -
phosphatidylserine transport | phosphatidylserine [extracellular space] <-> ps_hs [cytoplasm] | several | - | - | -
hydroxylated estrogen derivative transport | 4,17 dihydroxy estradiol [cytoplasm] <-> 4,17 dihydroxy estradiol [extracellular space] | several | - | - | -
xenobiotic transport | 4 hydroxy tolbutamide [extracellular space] <-> 4 hydroxy tolbutamide [cytoplasm] | several | - | - | -
acnacngalgbside hs transport | disialyl galactosylgloboside [cytoplasm] <-> disialyl galactosylgloboside [extracellular space] | several | - | - | -
Aquacob(III)alamin uptake | Aquacob(III)alamin [extracellular space] -> Aquacob(III)alamin [cytoplasm] | several | - | - | -
xenobiotic transport | Tolbutamide c [extracellular space] <-> Tolbutamide c [cytoplasm] | several | - | - | -
Triiodothyronine sulfate transport (diffusion) | Triiodothyronine sulfate [cytoplasm] -> Triiodothyronine sulfate [extracellular space] | several | - | - | -
androsterone transport | androsterone [extracellular space] <-> androsterone [cytoplasm] | several | - | - | -
Transport of 4-methyl-2-oxopentanoate | 4-methyl-2-oxopentanoate [extracellular space] <-> 4-methyl-2-oxopentanoate [cytoplasm] | several | - | - | -
blood group intracellular transport | Lea glycolipid [extracellular space] <-> Lea glycolipid [cytoplasm] | several | - | - | -
oagd3 hs transport | 9-O-Acetylated GD3 [cytoplasm] <-> 9-O-Acetylated GD3 [extracellular space] | several | - | - | -
Nicotinamide acid uptake | Nicotinamide [extracellular space] -> Nicotinamide [cytoplasm] | several | - | - | -
blood group intracellular transport | IV3-a-NeuAc,III3-a-Fuc-nLc4Cer [extracellular space] <-> IV3-a-NeuAc,III3-a-Fuc-nLc4Cer [cytoplasm] | several | - | - | -
Exit of sulfocysteine into extra-cellular space | S-Sulfo-L-cysteine [cytoplasm] <-> S-Sulfo-L-cysteine [extracellular space] | several | - | - | -
xenobiotic transport | alpha-pinene oxide [extracellular space] <-> alpha-pinene oxide [cytoplasm] | several | - | - | -
retinoyl glucuronide efflux | retinoyl glucuronide [cytoplasm] -> retinoyl glucuronide [extracellular space] | several | - | - | -
xenobiotic transport | Omeprazole c [extracellular space] <-> Omeprazole c [cytoplasm] | several | - | - | -
1-alkyl 2-acteylglycerol 3-phosphocholine transport | 1-alkyl 2-acteylglycerol 3-phosphocholine [extracellular space] <-> 1-alkyl 2-acteylglycerol 3-phosphocholine [cytoplasm] | several | - | - | -
heparan sulfate transport, golgi to extracellular | heparan sulfate proteoglycan [Golgi apparatus] -> heparan sulfate proteoglycan [extracellular space] | several | - | - | -
fatty acid transport via diffusion | octadecenoate (n-C18:1) [extracellular space] <-> octadecenoate (n-C18:1) [cytoplasm] | several | - | - | -
gd1b2 hs transport | GD1beta [cytoplasm] <-> GD1beta [extracellular space] | several | - | - | -
xenobiotic transport | aflatoxin B1 [extracellular space] <-> aflatoxin B1 [cytoplasm] | several | - | - | -
s2l2fn2m2masn transport, Golgi to extracellular | PA6 [Golgi apparatus] -> PA6 [extracellular space] | several | - | - | -
Cyanide transport via diffusion (extracellular to cytosol) | hydrogen cyanide [extracellular space] <-> hydrogen cyanide [cytoplasm] | several | - | - | -
digalsgalside hs transport | Digalactosylceramidesulfate [cytoplasm] <-> Digalactosylceramidesulfate [extracellular space] | several | - | - | -
xenobiotic transport | 4 hydroxy debrisoquine [extracellular space] <-> 4 hydroxy debrisoquine [cytoplasm] | several | - | - | -
xenobiotic transport | (+)-alpha-pinene [extracellular space] <-> (+)-alpha-pinene [cytoplasm] | several | - | - | -
gp1calpha hs transport | GP1c alpha [cytoplasm] <-> GP1c alpha [extracellular space] | several | - | - | -
Transport of 5-amino-1-(5-phospho-D-ribosyl)imidazole-4-carboxamide(2-) | 5-Amino-1-(5-Phospho-D-ribosyl)imidazole-4-carboxamide [extracellular space] <-> 5-Amino-1-(5-Phospho-D-ribosyl)imidazole-4-carboxamide [cytoplasm] | several | - | - | -
xenobiotic transport | 4-nitrophenol [extracellular space] <-> 4-nitrophenol [cytoplasm] | several | - | - | -
gq1balpha hs transport | GQ1balpha [cytoplasm] <-> GQ1balpha [extracellular space] | several | - | - | -
D-sorbitol transport, extracellular | D-glucitol [cytoplasm] <-> D-glucitol [extracellular space] | several | - | - | -
fatty acid retinol efflux (9-cis) | fatty acid 9-cis-retinol [cytoplasm] -> fatty acid 9-cis-retinol [extracellular space] | several | - | - | -
fatty acid retinol efflux (11-cis) | fatty acid 11-cis-retinol [cytoplasm] -> fatty acid 11-cis-retinol [extracellular space] | several | - | - | -
Xylitol transport via passive diffusion | xylitol [extracellular space] <-> xylitol [cytoplasm] | several | - | - | -
oagt3 hs transport | 9-O-Acetylated GT3 [cytoplasm] <-> 9-O-Acetylated GT3 [extracellular space] | several | - | - | -
RTOTAL2 transport | R total 2 position [extracellular space] <-> R total 2 position [cytoplasm] | several | - | - | -
blood group intracellular transport | (Gal)3 (Glc)1 (GlcNAc)1 (LFuc)1 (Cer)1 [extracellular space] <-> (Gal)3 (Glc)1 (GlcNAc)1 (LFuc)1 (Cer)1 [cytoplasm] | several | - | - | -
RTOTAL3 transport | R total 3 position [extracellular space] <-> R total 3 position [cytoplasm] | several | - | - | -
fatty acid transport via diffusion | tetracosatetraenoic acid n-6 [extracellular space] <-> tetracosatetraenoic acid n-6 [cytoplasm] | several | - | - | -
fatty acid transport via diffusion | trans-vaccenate [extracellular space] <-> trans-vaccenate [cytoplasm] | several | - | - | -
fatty acid transport via diffusion | margarate [extracellular space] <-> margarate [cytoplasm] | several | - | - | -
(R)-Pantetheine Amidohydrolase | pantetheine + H2O -> pantothenate + cysteaminium | extracellular space | 3.5.1.92 | - | -
Cysteamine:Oxygen Oxidoreductase, Extracellular | O2 + cysteaminium -> H+ + Hypotaurine | extracellular space | 1.13.11.19 | - | -
Transport of (R)-Pantothenate | pantothenate [extracellular space] <-> pantothenate [cytoplasm] | several | - | - | -
Active transport | pantothenate [extracellular space] + Sodium [extracellular space] <-> Sodium [cytoplasm] + pantothenate [cytoplasm] | several | - | - | -
fatty acid transport via diffusion | elaidate [extracellular space] <-> elaidate [cytoplasm] | several | - | - | -
Transport of S-adenosyl-L-homocysteine | S-Adenosyl-L-homocysteine [extracellular space] <-> S-Adenosyl-L-homocysteine [cytoplasm] | several | - | - | -
fatty acid retinol efflux | fatty acid retinol [cytoplasm] -> fatty acid retinol [extracellular space] | several | - | - | -
Transport of anthranilate | anthranilate [extracellular space] <-> anthranilate [cytoplasm] | several | - | - | -
D-aspartate transport, extracellular | D-aspartate(1-) [cytoplasm] <-> D-aspartate(1-) [extracellular space] | several | - | - | -
xenobiotic transport | umbelliferone [extracellular space] <-> umbelliferone [cytoplasm] | several | - | - | -
OROTGLUt | orotate [extracellular space] + L-glutamate(1-) [cytoplasm] <-> L-glutamate(1-) [extracellular space] + Orotate [cytoplasm] | several | - | - | -
Tyramine O-sulfate transport (diffusion) | Tyramine O-sulfate [cytoplasm] -> Tyramine O-sulfate [extracellular space] | several | - | - | -
hydroxylated testosterone transport | 6 beta hydroxy testosterone [cytoplasm] <-> 6 beta hydroxy testosterone [extracellular space] | several | - | - | -
acn13acngalgbside hs transport | sialyl (1,3) sialyl (2,6) galactosylgloboside [cytoplasm] <-> sialyl (1,3) sialyl (2,6) galactosylgloboside [extracellular space] | several | - | - | -
PHEACGLN extracellular transport via diffusion | N(2)-phenylacetyl-L-glutamine [cytoplasm] <-> N(2)-phenylacetyl-L-glutamine [extracellular space] | several | - | - | -
Propionate transport, diffusion | propionate [extracellular space] -> propionate [cytoplasm] | several | - | - | -
xenobiotic transport | paclitaxel [extracellular space] <-> paclitaxel [cytoplasm] | several | - | - | -
Vitamin D2 release | vitamin D2 [cytoplasm] -> vitamin D2 [extracellular space] | several | - | - | -
Transport of q10 | ubiquinone-10 [extracellular space] <-> ubiquinone-10 [cytoplasm] | several | - | - | -
L-glycerate export | (S)-Glycerate [cytoplasm] -> (S)-Glycerate [extracellular space] | several | - | - | -
acetaldehyde reversible transport | acetaldehyde [extracellular space] <-> acetaldehyde [cytoplasm] | several | - | - | -
blood group intracellular transport | V3Fuc,III3Fuc-nLc6Cer [extracellular space] <-> V3Fuc,III3Fuc-nLc6Cer [cytoplasm] | several | - | - | -
n2m2nmasn transport, Golgi to extracellular | N-Acetyl-beta-D-glucosaminyl-1,2-alpha-D-mannosyl-1,3-(N-acetyl-beta-D-glucosaminyl-1,2-alpha-D-mannosyl-1,6)-(N-acetyl-beta-D-glucosaminyl-1,4)-beta-D-mannosyl-1,4-N-acetyl-beta-D-glucosaminyl-R [Golgi apparatus] -> N-Acetyl-beta-D-glucosaminyl-1,2-alpha-D-mannosyl-1,3-(N-acetyl-beta-D-glucosaminyl-1,2-alpha-D-mannosyl-1,6)-(N-acetyl-beta-D-glucosaminyl-1,4)-beta-D-mannosyl-1,4-N-acetyl-beta-D-glucosaminyl-R [extracellular space] | several | - | - | -
Transport of 3-methyl-2-oxopentanoate | 3-methyl-2-oxopentanoate [extracellular space] <-> 3-methyl-2-oxopentanoate [cytoplasm] | several | - | - | -
exit of D-alanine from the enterocytes | D-alanine [cytoplasm] -> D-alanine [extracellular space] | several | - | - | -
thromboxane A2 transport | thromboxane A2(1-) [extracellular space] <-> thromboxane A2(1-) [cytoplasm] | several | - | - | -
fatty acid transport via diffusion | timnodonic acid C20:5, n-3 [extracellular space] <-> timnodonic acid C20:5, n-3 [cytoplasm] | several | - | - | -
Dopamine 3-0-sulfate transport (diffusion) | dopamine 3-O-sulfate [cytoplasm] -> dopamine 3-O-sulfate [extracellular space] | several | - | - | -
Utilized transport | bilirubin(2-) [extracellular space] -> bilirubin(2-) [cytoplasm] | several | - | - | -
27 trihydroxy cholesterol transport | 7alpha,26-dihydroxycholesterol [cytoplasm] <-> 7alpha,26-dihydroxycholesterol [extracellular space] | several | - | - | -
Methanol diffusion | methanol [extracellular space] <-> methanol [cytoplasm] | several | - | - | -
Thiocyanate transport via diffusion (cytosol to extracellular) | thiocyanate [cytoplasm] -> thiocyanate [extracellular space] | several | - | - | -
sulfonated testosterone transport | 5alpha-Dihydrotestosterone sulfate [cytoplasm] <-> 5alpha-Dihydrotestosterone sulfate [extracellular space] | several | - | - | -
L-lactate reversible transport via sodium symport | Sodium [extracellular space] + (S)-lactate [extracellular space] <-> Sodium [cytoplasm] + (S)-lactate [cytoplasm] | several | - | - | -
xenobiotic transport | omega hydroxy dodecanoate (n-C12:0) [extracellular space] <-> omega hydroxy dodecanoate (n-C12:0) [cytoplasm] | several | - | - | -
Glycoside-Pentoside-Hexuronide (GPH):Cation Symporter TCDB:2.A.28.1.1 | sulfochenodeoxycholate [extracellular space] + 2 Sodium [extracellular space] -> sulfochenodeoxycholate [cytoplasm] + 2 Sodium [cytoplasm] | several | - | - | -
Calcitroic acid transport from cytosol | Calcitroic acid (D3) [cytoplasm] -> Calcitroic acid (D3) [extracellular space] | several | - | - | -
Glycoside-Pentoside-Hexuronide (GPH):Cation Symporter TCDB:2.A.28.1.1 | 2 Sodium [extracellular space] + glycolithocholate [extracellular space] -> 2 Sodium [cytoplasm] + glycolithocholate [cytoplasm] | several | - | - | -
Glycoside-Pentoside-Hexuronide (GPH):Cation Symporter TCDB:2.A.28.1.1 | 2 Sodium [extracellular space] + glycoursodeoxycholate [extracellular space] -> 2 Sodium [cytoplasm] + glycoursodeoxycholate [cytoplasm] | several | - | - | -
Glycoside-Pentoside-Hexuronide (GPH):Cation Symporter TCDB:2.A.28.1.1 | tauroursodeoxycholate [extracellular space] + 2 Sodium [extracellular space] -> tauroursodeoxycholate [cytoplasm] + 2 Sodium [cytoplasm] | several | - | - | -
3-mercaptolactate-cysteine disulfide transport, extracellular | 3-mercaptolactate-cysteine disulfide [cytoplasm] -> 3-mercaptolactate-cysteine disulfide [extracellular space] | several | - | - | -
galacglcgalgbside hs transport | Gal-GlcNAc-Gal globoside [cytoplasm] <-> Gal-GlcNAc-Gal globoside [extracellular space] | several | - | - | -
aldosterone transport | aldosterone [cytoplasm] <-> aldosterone [extracellular space] | several | - | - | -
fatty acid transport via diffusion | docosa-4,7,10,13,16-pentaenoic acid [extracellular space] <-> docosa-4,7,10,13,16-pentaenoic acid [cytoplasm] | several | - | - | -
diffusion of aspartate into blood | L-aspartate(1-) [cytoplasm] -> L-aspartate(1-) [extracellular space] | several | - | - | -
xenobiotic transport | hydroxylated ebastine [extracellular space] <-> hydroxylated ebastine [cytoplasm] | several | - | - | -
fatty acid transport via diffusion | octadecanoate (n-C18:0) [extracellular space] <-> stearate [cytoplasm] | several | - | - | -
blood group intracellular transport | Ley glycolipid [extracellular space] <-> Ley glycolipid [cytoplasm] | several | - | - | -
alpha-Tocopherol (Vit. E) transport | (+)-alpha-tocopherol [extracellular space] -> (+)-alpha-tocopherol [cytoplasm] | several | - | - | -
alpha-tocotrienol (Vit. E) transport | alpha-tocotrienol [extracellular space] -> alpha-tocotrienol [cytoplasm] | several | - | - | -
iron (II) transport | Fe2+ [extracellular space] -> Fe2+ [cytoplasm] | several | - | - | -
3,4-Dihydroxyphenylethyleneglycol transport (diffusion) | 3,4-Dihydroxyphenylethyleneglycol [cytoplasm] <-> 3,4-Dihydroxyphenylethyleneglycol [extracellular space] | several | - | - | -
beta-Tocopherol (Vit. E) transport | beta-tocopherol [extracellular space] -> beta-tocopherol [cytoplasm] | several | - | - | -
xenobiotic transport | Nifedipine c [extracellular space] <-> Nifedipine c [cytoplasm] | several | - | - | -
L-arabinoase extracellular transport | L-arabinose [extracellular space] <-> L-arabinose [cytoplasm] | several | - | - | -
Facilitated diffusion | phosphate [cytoplasm] -> phosphate [extracellular space] | several | - | - | -
Free diffusion | formaldehyde [extracellular space] <-> formaldehyde [cytoplasm] | several | - | - | -
transport of ubiquinol into lymph | Ubiquinol-10 [cytoplasm] <-> Ubiquinol-10 [extracellular space] | several | - | - | -
cholesterol ester transporter | cholesterol ester [extracellular space] <-> cholesterol ester [cytoplasm] | several | - | - | -
Glycoside-Pentoside-Hexuronide (GPH):Cation Symporter TCDB:2.A.28.1.1 | taurolithocholate [extracellular space] + 2 Sodium [extracellular space] -> 2 Sodium [cytoplasm] + taurolithocholate [cytoplasm] | several | - | - | -
Glycoside-Pentoside-Hexuronide (GPH):Cation Symporter TCDB:2.A.28.1.1 | chenodeoxycholate [extracellular space] + 2 Sodium [extracellular space] -> chenodeoxycholate [cytoplasm] + 2 Sodium [cytoplasm] | several | - | - | -
Glycoside-Pentoside-Hexuronide (GPH):Cation Symporter TCDB:2.A.28.1.1 | glycochenodeoxycholic acid [extracellular space] + 2 Sodium [extracellular space] -> 2 Sodium [cytoplasm] + glycochenodeoxycholic acid [cytoplasm] | several | - | - | -
Utilized transport | Reduced glutathione [cytoplasm] -> glutathionate(1-) [extracellular space] | several | - | - | -
Transport of 3-(4-hydroxyphenyl)pyruvate | 3-(4-hydroxyphenyl)pyruvate [extracellular space] <-> 3-(4-hydroxyphenyl)pyruvate [cytoplasm] | several | - | - | -
3MLDA extracellular transport via diffusion | 3-Methylimidazoleacetic acid [cytoplasm] <-> 3-Methylimidazoleacetic acid [extracellular space] | several | - | - | -
gp1c hs transport | GP1c [cytoplasm] <-> GP1c [extracellular space] | several | - | - | -
sphingosylphosphorylcholine transport (diffusion) | sphingosylphosphorylcholine [cytoplasm] <-> sphingosylphosphorylcholine [extracellular space] | several | - | - | -
xenobiotic transport | antipyrine [extracellular space] <-> antipyrine [cytoplasm] | several | - | - | -
xenobiotic transport | (-)-trans-carveol [extracellular space] <-> (-)-trans-carveol [cytoplasm] | several | - | - | -
triacylglycerol transport | triglyceride [extracellular space] <-> triglyceride [cytoplasm] | several | - | - | -
xenobiotic transport | naphthalene epoxide [extracellular space] <-> naphthalene epoxide [cytoplasm] | several | - | - | -
crmp hs transport | ceramide 1-phosphate(2-) [cytoplasm] <-> ceramide 1-phosphate(2-) [extracellular space] | several | - | - | -
fatty acid transport via diffusion | eicosatetranoic acid [extracellular space] <-> eicosatetranoic acid [cytoplasm] | several | - | - | -
fatty acid transport via diffusion | tetracosahexaenoic acid, n-3 [extracellular space] <-> tetracosahexaenoic acid, n-3 [cytoplasm] | several | - | - | -
fatty acid transport via diffusion | all-cis-icosa-8,11,14-trienoate [extracellular space] <-> all-cis-icosa-8,11,14-trienoate [cytoplasm] | several | - | - | -
fatty acid transport via diffusion | arachidate [extracellular space] <-> arachidate [cytoplasm] | several | - | - | -
chondroitin sulfate A transport, golgi to extracellular | chondroitin sulfate A (GalNAc4S-GlcA) proteoglycan [Golgi apparatus] -> chondroitin sulfate A (GalNAc4S-GlcA) proteoglycan [extracellular space] | several | - | - | -
pyridoxamine transport via diffusion | Pyridoxamine [extracellular space] <-> Pyridoxamine [cytoplasm] | several | - | - | -
chondroitin sulfate C transport, golgi to extracellular | chondroitin sulfate C (GalNAc6S-GlcA) proteoglycan [Golgi apparatus] -> chondroitin sulfate C (GalNAc6S-GlcA) proteoglycan [extracellular space] | several | - | - | -
chondroitin sulfate B transport, golgi to extracellular | chondroitin sulfate B / dermatan sulfate (IdoA2S-GalNAc4S) proteoglycan [Golgi apparatus] -> chondroitin sulfate B / dermatan sulfate (IdoA2S-GalNAc4S) proteoglycan [extracellular space] | several | - | - | -
chondroitin sulfate E transport, golgi to extracellular | chondroitin sulfate E (GalNAc4,6diS-GlcA) proteoglycan [Golgi apparatus] -> chondroitin sulfate E (GalNAc4,6diS-GlcA) proteoglycan [extracellular space] | several | - | - | -
chondroitin sulfate D transport, golgi to extracellular | chondroitin sulfate D (GlcNAc6S-GlcA2S) proteoglycan [Golgi apparatus] -> chondroitin sulfate D (GlcNAc6S-GlcA2S) proteoglycan [extracellular space] | several | - | - | -
estradiol transport | Estradiol c [extracellular space] <-> Estradiol c [cytoplasm] | several | - | - | -
Octanoate transport via diffusion | octanoate (n-C8:0) [extracellular space] <-> octanoate (n-C8:0) [cytoplasm] | several | - | - | -
FMNALKPle | H2O + FMN -> Riboflavin + phosphate | extracellular space | - | - | -
Postulated transport reaction | Riboflavin [extracellular space] <-> Riboflavin [cytoplasm] | several | - | - | -
gt1a hs transport | GT1a [cytoplasm] <-> GT1a [extracellular space] | several | - | - | -
5 alpha dihydrotesterone transport | 17beta-hydroxy-5alpha-androstan-3-one [extracellular space] <-> 17beta-hydroxy-5alpha-androstan-3-one [cytoplasm] | several | - | - | -
sulfonated testosterone transport | testosterone sulfate [cytoplasm] <-> testosterone sulfate [extracellular space] | several | - | - | -
blood group intracellular transport | (Gal)2 (GalNAc)1 (Glc)1 (GlcNAc)1 (LFuc)2 (Cer)1 [extracellular space] <-> (Gal)2 (GalNAc)1 (Glc)1 (GlcNAc)1 (LFuc)2 (Cer)1 [cytoplasm] | several | - | - | -
SPMTDe | Spermidine [extracellular space] <-> Spermidine [cytoplasm] | several | - | - | -
Active transport | Spermidine [cytoplasm] <-> Spermidine [extracellular space] | several | - | - | -
glycerol transport via channel | Glycerol [cytoplasm] <-> Glycerol [extracellular space] | several | - | - | -
difussion of glycerol accross the brush border membrane | Glycerol [extracellular space] <-> Glycerol [cytoplasm] | several | - | - | -
NODe | Nitric oxide [cytoplasm] <-> Nitric oxide [extracellular space] | several | - | - | -
NO transport (diffusion) | Nitric oxide [extracellular space] <-> Nitric oxide [cytoplasm] | several | - | - | -
Vitamin D3 uptake | calciol [extracellular space] -> calciol [cytoplasm] | several | - | - | -
Vitamin D3 release | calciol [cytoplasm] -> calciol [extracellular space] | several | - | - | -
25-hydroxyvitamin D3 transport in cytoplasm | calcidiol [extracellular space] -> calcidiol [cytoplasm] | several | - | - | -
25-hydroxyvitamin D3 transport from cytoplasm | calcidiol [cytoplasm] -> calcidiol [extracellular space] | several | - | - | -
25-hydroxyvitamin D2 transport from cytoplasm | 25-Hydroxyvitamin D2 [cytoplasm] -> 25-Hydroxyvitamin D2 [extracellular space] | several | - | - | -
25-hydroxyvitamin D2 transport in cytoplasm | 25-Hydroxyvitamin D2 [extracellular space] -> 25-Hydroxyvitamin D2 [cytoplasm] | several | - | - | -
KHte | potassium [extracellular space] + H+ [cytoplasm] <-> potassium [cytoplasm] + H+ [extracellular space] | several | - | - | -
Utilized transport | potassium [cytoplasm] -> potassium [extracellular space] | several | - | - | -

Subsystem: Transport, extracellular